Empty model structure (qLSLab/integrate): Reactions with no subsystem
Organism: Homo sapiens
53 reactions and 39 genes.

- ATPc + sedoheptulose7phosphatec → sedoheptulose1_7bisphosphatec + ADPc + Hc in the cytosol. SBPase, encoded by PFKP or PFKL or PFKM.
- sedoheptulose1_7bisphosphatec → DHAPc + erythrose4phosphatec in the cytosol. ALDO1, encoded by ALDOC or ALDOB or ALDOA.
- ADPc → dADPc + H2Oc in the cytosol. RRM2B2, encoded by RRM1 and (RRM2B or RRM2).
- H2Oc + IMPc + NADc → Hc + NADHc + xanthosine5Pc in the cytosol. IMPDH2, encoded by IMPDH1 or IMPDH2.
- 4methylthio2oxobutanoicacidc + glutaminec + 2 Hc → glutamatec + methioninec in the cytosol. MetSynthesis, no gene assigned.
- 0.505626 alaninec + 0.35926 argininec + 0.279425 asparaginec + 0.352607 aspartatec + 0.325996 glutaminec + 0.385872 glutamatec + 0.538891 glycinec + 0.412484 prolinec + 0.392525 serinec + 0.153018 methioninec + 0.31269 threoninec + 0.013306 tryptophanc + 0.126406 histidinec + 0.592114 lysinec + 0.352607 valinec + 0.545544 leucinec + 0.286078 isoleucinec + 0.259466 phenylalaninec + 0.159671 tyrosinec + 0.046571 cysteinec + 0.013183 dATPc + 0.009442 dCTPc + 0.009898 dGTPc + 0.013091 dTTPc + 0.039036 CTPc + 0.036117 GTPc + 0.053446 UTPc + 20.7045 ATPc + 20.6508 H2Oc + 0.275194 glucose6phosphatec + 0.020401 cholesterolc + 0.271039 palmitatec → biomassc + 20.6508 ADPc + 20.6508 Pic + 20.6508 Hc in the cytosol. Biomass, no gene assigned.
- acetoacetylACPc + Hc + NADPHc → R_3_hydroxybutanoyl_ACP + NADPc in the cytosol. r0691, encoded by FASN.
- R_3_hydroxybutanoyl_ACP → but_2_enoyl_ACP + H2Oc in the cytosol. r0681, encoded by FASN.
- Hc + NADPHc + but_2_enoyl_ACP → butyryl_ACP + NADPc in the cytosol. r0682, encoded by FASN.
- malonylACPc + butyryl_ACP → 3_oxohexanoyl_ACP + CO2c + ACPc in the cytosol. r0760, encoded by FASN.
- Hc + NADPHc + 3_oxohexanoyl_ACP → D_3_hydroxyhexanoyl_ACP + NADPc in the cytosol. r0761, encoded by FASN.
- D_3_hydroxyhexanoyl_ACP → 2E_hexenoyl_ACP + H2Oc in the cytosol. r0762, encoded by FASN.
- Hc + NADPHc + 2E_hexenoyl_ACP → hexanoyl_ACP + NADPc in the cytosol. r0763, encoded by FASN.
- malonylACPc + hexanoyl_ACP → 3_oxooctanoyl_ACP + CO2c + ACPc in the cytosol. r0764, encoded by FASN.
- Hc + NADPHc + 3_oxooctanoyl_ACP → R_3_hydroxyoctanoyl_ACP + NADPc in the cytosol. r0694, encoded by FASN.
- R_3_hydroxyoctanoyl_ACP → 2E_octenoyl_ACP + H2Oc in the cytosol. r0695, encoded by FASN.
- Hc + NADPHc + 2E_octenoyl_ACP → octanoyl_ACP + NADPc in the cytosol. r0765, encoded by FASN.
- malonylACPc + octanoyl_ACP → 3_oxodecanoyl_ACP + CO2c + ACPc in the cytosol. r0766, encoded by FASN.
- Hc + NADPHc + 3_oxodecanoyl_ACP → R_3_hydroxydecanoyl_ACP + NADPc in the cytosol. r0692, encoded by FASN.
- R_3_hydroxydecanoyl_ACP → 2E_decenoyl_ACP + H2Oc in the cytosol. r0693, encoded by FASN.
- Hc + NADPHc + 2E_decenoyl_ACP → decanoyl_ACP + NADPc in the cytosol. r0767, encoded by FASN.
- malonylACPc + decanoyl_ACP → 3_oxododecanoyl_ACP + CO2c + ACPc in the cytosol. r0768, encoded by FASN.
- Hc + NADPHc + 3_oxododecanoyl_ACP → D_3_hydroxydodecanoyl_ACP + NADPc in the cytosol. r0769, encoded by FASN.
- D_3_hydroxydodecanoyl_ACP → 2E_dodecenoyl_ACP + H2Oc in the cytosol. r0770, encoded by FASN.
- Hc + NADPHc + 2E_dodecenoyl_ACP → dodecanoyl_ACP + NADPc in the cytosol. r0712, encoded by FASN.
- malonylACPc + dodecanoyl_ACP → 3_oxotetradecanoyl_ACP + CO2c + ACPc in the cytosol. r0713, encoded by FASN.
- Hc + NADPHc + 3_oxotetradecanoyl_ACP → HMA + NADPc in the cytosol. r0701, encoded by FASN.
- HMA → 2E_tetradecenoyl_ACP + H2Oc in the cytosol. r0702, encoded by FASN.
- Hc + NADPHc + 2E_tetradecenoyl_ACP → tetradecanoyl_ACP + NADPc in the cytosol. r0771, encoded by FASN.
- malonylACPc + tetradecanoyl_ACP → 3_oxohexadecanoyl_ACP + CO2c + ACPc in the cytosol. r0772, encoded by FASN.
- Hc + NADPHc + 3_oxohexadecanoyl_ACP → R_3_hydroxypalmitoyl_ACP + NADPc in the cytosol. r0696, encoded by FASN.
- R_3_hydroxypalmitoyl_ACP → 2E_hexadecenoyl_ACP + H2Oc in the cytosol. r0697, encoded by FASN.
- Hc + NADPHc + 2E_hexadecenoyl_ACP → hexadecanoyl_ACP + NADPc in the cytosol. r0773, encoded by FASN.
- hcarnc + H2Oc → 4aminobutyratec + histidinec in the cytosol. ABUTH, encoded by AQP8 or MIP or AQP5 or AQP2 or AQP4 or AQP1.
- 4aminobutyratec + ATPc + histidinec → hcarnc + AMPc + 2 Hc + Ppic in the cytosol. HisAbutLigase, encoded by CARNS1.
- csnc + 3 H2Oc + 3 Hc + NADPHc → bAlac + CO2c + NADPc + 2 NH3c in the cytosol. bAlaSynthesis, no gene assigned.
- cystinec + Hc + NADPHc → 2 cysteinec + NADPc in the cytosol. CystineReductaseNADPH, encoded by TXNRD2 or TXNRD1.
- cystinec + Hc + NADHc → 2 cysteinec + NADc in the cytosol. CystineReductaseNADH, no gene assigned.
- cystinec + H2Oc → NH3c + pyruvatec in the cytosol. CystinePyruvate, no gene assigned.
- ACPc + acetylCoAc → acetylACPc + CoAc in the cytosol. FASN, encoded by FASN.
- acetylACPc + malonylACPc → ACPc + acetoacetylACPc + CO2c in the cytosol. AcetoacetylACPsynthesis, encoded by FASN.
- ACPc + malonylCoAc → CoAc + malonylACPc in the cytosol. MCAT, encoded by FASN.
- ATPc + CoAc + palmitatec → AMPc + Ppic + palmitoylCoAc in the cytosol. palmitateActivation, encoded by ACSL4 or ACSL3 or ACSL1 or ACSL6.
- carnitinec + palmitoylCoAc → CoAc + palmitoyl_carnitinec in the cytosol. carnitineAcylTransferaseI, encoded by CPT1A or CPT1C or CPT1B.
- GDPc → dGDPc + H2Oc in the cytosol. RRM2B1, encoded by RRM1 and (RRM2B or RRM2).
- UDPc → dUDPc + H2Oc in the cytosol. RRM2B3, encoded by RRM1 and (RRM2B or RRM2).
- CDPc → dCDPc + H2Oc in the cytosol. RRM2B4, encoded by RRM1 and (RRM2B or RRM2).
- ATPm + HCO3m + propCoAm → ADPm + Hm + mmalCoAm + Pim in the mitochondrium. PCC, no gene assigned.
- mmalm + CoAm → H2Om + mmalCoAm in the mitochondrium. MMALH, no gene assigned.
- 7 CoAm + 7 FADm + 7 H2Om + 7 NADm + palmitoylCoAm → 8 acetylCoAm + 7 FADH2m + 7 Hm + 7 NADHm in the mitochondrium. betaOxidation, encoded by ACADVL and HADHA and ETFB and ACADL and ACADM and ECHS1 and HADHB and ETFA and ACOX1 and ACAA2.
- CoAm + palmitoyl_carnitinem → carnitinem + palmitoylCoAm in the mitochondrium. carnitineAcylTransferaseII, encoded by CPT2.
- cystinec + 2 GSHc → 2 cysteinec + GSSGc in the cytosol. CystineGSH, no gene assigned.
- 3hydroxybutanoatem + NADm → acetoacetatem + Hm + NADHm in the mitochondrium. bBDH, no gene assigned.

Genes: ALDOC, ALDOB, ALDOA, PFKP, PFKL, PFKM, IMPDH1, IMPDH2, RRM1, RRM2B, RRM2, FASN, ACSL4, ACSL3, ACSL1, ACSL6, CPT1A, CPT1C, CPT1B, CPT2, ACADVL, HADHA, ETFB, ACADL, ACADM, ECHS1, HADHB, ETFA, ACOX1, ACAA2, CARNS1, AQP8, MIP, AQP5, AQP2, AQP4, AQP1, TXNRD2, TXNRD1